De Novo Triacylglycerol Biosynthesis TG(18:2(9Z,12Z)/22:1(13Z)/22:5(7Z,10Z,13Z,16Z,19Z)) (SMP0090851, PW091871)

Organism: Rattus norvegicus
Category: Metabolic
Propagated by homology from PW025150

Description:
A triglyceride (TG, triacylglycerol, TAG, or triacylglyceride) is an ester derived from glycerol and three fatty acids. Triglycerides are the main constituents of body fat in humans and other animals, as well as vegetable fat. They are also present in the blood to enable the bidirectional transference of adipose fat and blood glucose from the liver, and are a major component of human skin oils (Wikipedia). De novo biosynthesis of triglycerides is also known as the phosphatidic acid pathway, and it is mainly associated with the liver and adipose tissue. All membrane-localized enzymes are coloured dark green in the image. First, dihydroxyacetone phosphate (or glycerone phosphate) from glycolysis is used by the cytosolic enzyme glycerol-3-phosphate dehydrogenase [NAD(+)] to synthesize sn-glycerol 3-phosphate. Second, the mitochondrial outer membrane enzyme glycerol-3-phosphate acyltransferase esterifies an acyl-group to the sn-1 position of sn-glycerol 3-phosphate to form 1-acyl-sn-glycerol 3-phosphate (lysophosphatidic acid or LPA). The next three steps are localized to the endoplasmic reticulum membrane. The enzyme 1-acyl-sn-glycerol-3-phosphate acyltransferase converts LPA into phosphatidic acid (1,2-diacyl-sn-glycerol 3-phosphate) by esterifying an acyl-group to the sn-2 position of the glycerol backbone. Next, magnesium-dependent phosphatidate phosphatase catalyzes the conversion of phosphatidic acid into diacylglycerol. Last, the enzyme diacylglycerol O-acyltransferase synthesizes triacylglycerol from diacylglycerol and a fatty acyl-CoA.

Proteins:
Glycerol-3-phosphate dehydrogenase [NAD(+)] (Gpd1l, D3ZAP9); Glycerol-3-phosphate acyltransferase 2, mitochondrial (Gpat2, D3ZI76); 1-acylglycerol-3-phosphate O-acyltransferase 1; Lipin 2; Diacylglycerol O-acyltransferase 1 (Dgat1, Q9ERM3)

Metabolites:
Clupanodonoyl-CoA; Coenzyme A; DG(18:2(9Z,12Z)/22:1(13Z)/0:0); Dihydroxyacetone phosphate; Erucoyl-CoA; Glycerol 3-phosphate; Hydrogen Ion; LPA(18:2(9Z,12Z)/0:0); Linoleoyl-CoA; NAD; NADH; PA(18:2(9Z,12Z)/22:1(13Z)); Phosphate; TG(18:2(9Z,12Z)/22:1(13Z)/22:5(7Z,10Z,13Z,16Z,19Z)); Water

Steps:
1. NADH + Dihydroxyacetone phosphate + Hydrogen Ion => NAD + Glycerol 3-phosphate; catalyst: Glycerol-3-phosphate dehydrogenase [NAD(+)], cytoplasmic (Gpd1l)
2. Linoleoyl-CoA + Glycerol 3-phosphate => Coenzyme A + LPA(18:2(9Z,12Z)/0:0); catalyst: Glycerol-3-phosphate acyltransferase 2, mitochondrial (Gpat2)
3. Transport: LPA(18:2(9Z,12Z)/0:0) [Mitochondrial Outer Membrane] => LPA(18:2(9Z,12Z)/0:0) [Endoplasmic Reticulum Membrane]
4. LPA(18:2(9Z,12Z)/0:0) + Erucoyl-CoA => Coenzyme A + PA(18:2(9Z,12Z)/22:1(13Z)); catalyst: 1-acylglycerol-3-phosphate O-acyltransferase 1
5. Water + PA(18:2(9Z,12Z)/22:1(13Z)) => DG(18:2(9Z,12Z)/22:1(13Z)/0:0) + Phosphate; catalyst: Lipin 2
6. Clupanodonoyl-CoA + DG(18:2(9Z,12Z)/22:1(13Z)/0:0) => Coenzyme A + TG(18:2(9Z,12Z)/22:1(13Z)/22:5(7Z,10Z,13Z,16Z,19Z)); catalyst: Diacylglycerol O-acyltransferase (Dgat1)

Linked pathways:
Glycolysis via Dihydroxyacetone phosphate